One subsystem of tarmodelspmobe (hongzhonglu/AlphaGEM), a genome-scale metabolic model of an organism or community that the file does not name: 48 reactions.

1. 1D-myo-inositol 1,3,4,5,6-pentakisphosphate diffusion
   myo-inositol 1,3,4,5,6-pentakisphosphate [cytosol] ⇌ myo-inositol 1,3,4,5,6-pentakisphosphate [nucleus]
   MetaNetX MNXR125284

2. 2-oxoglutarate transport
   2-oxoglutarate [cytosol] ⇌ 2-oxoglutarate [nucleus]
   MetaNetX MNXR95663

3. acetate transport
   acetate [cytosol] ⇌ acetate [nucleus]
   MetaNetX MNXR95431

4. acetyl-CoA transport
   acetyl-CoA [cytosol] ⇌ acetyl-CoA [nucleus]
   MetaNetX MNXR95223

5. ADP transport
   ADP [cytosol] ⇌ ADP [nucleus]
   MetaNetX MNXR95484

6. AMP transport
   AMP [nucleus] ⇌ AMP [cytosol]
   MetaNetX MNXR95830

7. ATP diffusion
   ATP [cytosol] ⇌ ATP [nucleus]
   MetaNetX MNXR96140

8. bicarbonate transport
   bicarbonate [cytosol] ⇌ bicarbonate [nucleus]
   MetaNetX MNXR100484

9. CDP transport
   CDP [cytosol] ⇌ CDP [nucleus]
   MetaNetX MNXR96562

10. CO2 transport
   CO2 [nucleus] ⇌ CO2 [cytosol]
   MetaNetX MNXR96810

11. coenzyme A transport
   CoA [cytosol] ⇌ CoA [nucleus]
   MetaNetX MNXR96815

12. dADP transport
   dADP [cytosol] ⇌ dADP [nucleus]
   MetaNetX MNXR97082

13. dCDP transport
   dCDP [cytosol] ⇌ dCDP [nucleus]
   MetaNetX MNXR97182

14. deamino-NAD+ diffusion
   deamido-NAD(+) [cytosol] ⇌ deamido-NAD(+) [nucleus]
   MetaNetX MNXR97625

15. dGDP transport
   dGDP [cytosol] ⇌ dGDP [nucleus]
   MetaNetX MNXR97314

16. dUDP diffusion
   dUDP [cytosol] ⇌ dUDP [nucleus]
   MetaNetX MNXR97812

17. dUMP transport
   dUMP [cytosol] ⇌ dUMP [nucleus]
   MetaNetX MNXR97813

18. GDP transport
   GDP [cytosol] ⇌ GDP [nucleus]
   MetaNetX MNXR100096

19. H+ diffusion
   H+ [cytosol] ⇌ H+ [nucleus]
   MetaNetX MNXR100765

20. hydrogen peroxide transport
   hydrogen peroxide [cytosol] ⇌ hydrogen peroxide [nucleus]
   MetaNetX MNXR98640

21. inositol hexakisphosphate transport
   myo-inositol hexakisphosphate [cytosol] ⇌ myo-inositol hexakisphosphate [nucleus]
   MetaNetX MNXR101585

22. L-glutamate transport
   L-glutamate [cytosol] ⇌ L-glutamate [nucleus]
   MetaNetX MNXR100301

23. L-glutamine transport
   L-glutamine [cytosol] ⇌ L-glutamine [nucleus]
   MetaNetX MNXR100259

24. nicotinamide diffusion
   nicotinamide [cytosol] ⇌ nicotinamide [nucleus]
   MetaNetX MNXR101918

25. NMN transport
   NMN [cytosol] ⇌ NMN [nucleus]
   MetaNetX MNXR101972

26. UMP transport
   UMP [cytosol] ⇌ UMP [nucleus]
   MetaNetX MNXR105127

27. water diffusion
   H2O [cytosol] ⇌ H2O [nucleus]
   MetaNetX MNXR98641

28. 1-phosphatidyl-1D-myo-inositol 4,5-bisphosphate (1-16:0, 2-16:1) transport, nucleus-cytoplasm
   1-phosphatidyl-1D-myo-inositol 4,5-bisphosphate (1-16:0, 2-16:1) [nucleus] ⇌ 1-phosphatidyl-1D-myo-inositol 4,5-bisphosphate (1-16:0, 2-16:1) [cytosol]

29. 1-phosphatidyl-1D-myo-inositol 4,5-bisphosphate (1-16:1, 2-16:1) transport, nucleus-cytoplasm
   1-phosphatidyl-1D-myo-inositol 4,5-bisphosphate (1-16:1, 2-16:1) [nucleus] ⇌ 1-phosphatidyl-1D-myo-inositol 4,5-bisphosphate (1-16:1, 2-16:1) [cytosol]

30. 1-phosphatidyl-1D-myo-inositol 4,5-bisphosphate (1-18:0, 2-16:1) transport, nucleus-cytoplasm
   1-phosphatidyl-1D-myo-inositol 4,5-bisphosphate (1-18:0, 2-16:1) [nucleus] ⇌ 1-phosphatidyl-1D-myo-inositol 4,5-bisphosphate (1-18:0, 2-16:1) [cytosol]

31. 1-phosphatidyl-1D-myo-inositol 4,5-bisphosphate (1-18:1, 2-16:1) transport, nucleus-cytoplasm
   1-phosphatidyl-1D-myo-inositol 4,5-bisphosphate (1-18:1, 2-16:1) [nucleus] ⇌ 1-phosphatidyl-1D-myo-inositol 4,5-bisphosphate (1-18:1, 2-16:1) [cytosol]

32. 1-phosphatidyl-1D-myo-inositol 4,5-bisphosphate (1-16:0, 2-18:1) transport, nucleus-cytoplasm
   1-phosphatidyl-1D-myo-inositol 4,5-bisphosphate (1-16:0, 2-18:1) [nucleus] ⇌ 1-phosphatidyl-1D-myo-inositol 4,5-bisphosphate (1-16:0, 2-18:1) [cytosol]

33. 1-phosphatidyl-1D-myo-inositol 4,5-bisphosphate (1-16:1, 2-18:1) transport, nucleus-cytoplasm
   1-phosphatidyl-1D-myo-inositol 4,5-bisphosphate (1-16:1, 2-18:1) [nucleus] ⇌ 1-phosphatidyl-1D-myo-inositol 4,5-bisphosphate (1-16:1, 2-18:1) [cytosol]

34. 1-phosphatidyl-1D-myo-inositol 4,5-bisphosphate (1-18:0, 2-18:1) transport, nucleus-cytoplasm
   1-phosphatidyl-1D-myo-inositol 4,5-bisphosphate (1-18:0, 2-18:1) [nucleus] ⇌ 1-phosphatidyl-1D-myo-inositol 4,5-bisphosphate (1-18:0, 2-18:1) [cytosol]

35. 1-phosphatidyl-1D-myo-inositol 4,5-bisphosphate (1-18:1, 2-18:1) transport, nucleus-cytoplasm
   1-phosphatidyl-1D-myo-inositol 4,5-bisphosphate (1-18:1, 2-18:1) [nucleus] ⇌ 1-phosphatidyl-1D-myo-inositol 4,5-bisphosphate (1-18:1, 2-18:1) [cytosol]

36. diglyceride (1-16:0, 2-16:1) transport, nucleus-cytoplasm
   diglyceride (1-16:0, 2-16:1) [nucleus] ⇌ diglyceride (1-16:0, 2-16:1) [cytosol]

37. diglyceride (1-16:1, 2-16:1) transport, nucleus-cytoplasm
   diglyceride (1-16:1, 2-16:1) [nucleus] ⇌ diglyceride (1-16:1, 2-16:1) [cytosol]

38. diglyceride (1-18:0, 2-16:1) transport, nucleus-cytoplasm
   diglyceride (1-18:0, 2-16:1) [nucleus] ⇌ diglyceride (1-18:0, 2-16:1) [cytosol]

39. diglyceride (1-18:1, 2-16:1) transport, nucleus-cytoplasm
   diglyceride (1-18:1, 2-16:1) [nucleus] ⇌ diglyceride (1-18:1, 2-16:1) [cytosol]

40. diglyceride (1-16:0, 2-18:1) transport, nucleus-cytoplasm
   diglyceride (1-16:0, 2-18:1) [nucleus] ⇌ diglyceride (1-16:0, 2-18:1) [cytosol]

41. diglyceride (1-16:1, 2-18:1) transport, nucleus-cytoplasm
   diglyceride (1-16:1, 2-18:1) [nucleus] ⇌ diglyceride (1-16:1, 2-18:1) [cytosol]

42. diglyceride (1-18:0, 2-18:1) transport, nucleus-cytoplasm
   diglyceride (1-18:0, 2-18:1) [nucleus] ⇌ diglyceride (1-18:0, 2-18:1) [cytosol]

43. diglyceride (1-18:1, 2-18:1) transport, nucleus-cytoplasm
   diglyceride (1-18:1, 2-18:1) [nucleus] ⇌ diglyceride (1-18:1, 2-18:1) [cytosol]

44. ADP-ribose transport
   ADP-ribose [cytosol] ⇌ ADP-ribose [nucleus]
   MetaNetX MNXR95481
   Note: added after Gapfilling (PR #185); unknown transporter

45. UDP transport
   UDP [cytosol] ⇌ UDP [nucleus]
   MetaNetX MNXR105076
   Note: added after Gapfilling (PR #185); unknown transporter

46. TRX1 disulphide transport
   TRX1 disulphide [cytosol] ⇌ TRX1 disulphide [nucleus]
   MetaNetX MNXR104921
   Note: added after Gapfilling (PR #185); seed:rxn13406; unknown transporter

47. (R)-acetoin transport
   (R)-acetoin [cytosol] + H+ [cytosol] ⇌ H+ [nucleus] + (R)-acetoin [nucleus]
   MetaNetX MNXR95426
   Note: added after Gapfilling (PR #185); unknown transporter

48. S-adenosyl-L-methionine transport
   S-adenosyl-L-methionine [cytosol] ⇌ S-adenosyl-L-methionine [nucleus]
   MetaNetX MNXR95809
   Note: added after Gapfilling (PR #185); seed:rxn09784;unknown transporter

Subsystem: Transport [c, n]